One subsystem of CACIA_model_kbase (C-CoMP-STC/GEM-utilities), a genome-scale metabolic model of an organism or community that the file does not name: 14 reactions and 27 genes.
The model file names no subsystems; reactions are grouped by the subsystem or pathway that their identifiers have in BiGG, VMH, KEGG or MetaCyc, so a group may be only a fragment of its pathway.

- NAD + Formate <-> CO2 + NADH in the cytosol. Formate:NAD+ oxidoreductase (EC 1.17.1.9, 1.2.1.2), encoded by kb|g.220339.CDS.827.
- NADP + (R)-3-Hydroxybutanoyl-CoA <-> H+ + Acetoacetyl-CoA + NADPH in the cytosol. (R)-3-Hydroxybutanoyl-CoA:NADP+ oxidoreductase (EC 1.1.1.36), encoded by kb|g.220339.CDS.3059.
- NAD + Glycerate <-> Tartronate semialdehyde + H+ + NADH in the cytosol. (R)-Glycerate:NAD+ oxidoreductase (EC 1.1.1.60), encoded by kb|g.220339.CDS.3228.
- NADP + Glycerate <-> Tartronate semialdehyde + H+ + NADPH in the cytosol. (R)-Glycerate:NADP+ oxidoreductase (EC 1.1.1.60), encoded by kb|g.220339.CDS.3228.
- Hydroxypyruvate <-> Tartronate semialdehyde in the cytosol. Hydroxypyruvate ketol-isomerase (EC 5.3.1.22), encoded by kb|g.220339.CDS.3012 and kb|g.220339.CDS.1755.
- 4-Hydroxy-2-oxoglutarate <-> Pyruvate + Glyoxalate in the cytosol. 4-Hydroxy-2-oxoglutarate glyoxylate-lyase (EC 4.1.3.16, 4.1.3.42), encoded by kb|g.220339.CDS.2853.
- H2O + Glyoxalate + NAD <-> 2 H+ + Oxalate + NADH in the cytosol. aldehyde dehydrogenase (glyoxylate, NAD), encoded by kb|g.220339.CDS.3749 and kb|g.220339.CDS.1238 and kb|g.220339.CDS.159 and kb|g.220339.CDS.1677 and kb|g.220339.CDS.1237 and kb|g.220339.CDS.3653 and kb|g.220339.CDS.147 and kb|g.220339.CDS.2006 and kb|g.220339.CDS.3017.
- NAD + Glycolate <-> H+ + Glyoxalate + NADH in the cytosol. Glycolate:NAD+ oxidoreductase (EC 1.1.1.29, 1.1.1.26, 1.1.99.14), encoded by kb|g.220339.CDS.492 and kb|g.220339.CDS.1753.
- NADP + Glycolate <-> H+ + Glyoxalate + NADPH in the cytosol. Glycolate:NADP+ oxidoreductase (EC 1.1.1.79, 1.1.1.26), encoded by kb|g.220339.CDS.492 and kb|g.220339.CDS.1753.
- Malyl-CoA <-> Glyoxalate + Acetyl-CoA in the cytosol. (3S)-3-Carboxy-3-hydroxypropanoyl-CoA glyoxylate-lyase (EC 4.1.3.24), encoded by kb|g.220339.CDS.3817 and kb|g.220339.CDS.3667 and kb|g.220339.CDS.3818.
- O2 + Glycolate <-> Glyoxalate + H2O2 in the cytosol. (S)-2-Hydroxy-acid:oxygen 2-oxidoreductase (EC 1.1.3.15), encoded by kb|g.220339.CDS.2268.
- 2 H2O2 <-> 2 H2O + O2 in the cytosol. hydrogen-peroxide:hydrogen-peroxide oxidoreductase (EC 1.11.1.6, 1.11.1.21), encoded by kb|g.220339.CDS.2130 and kb|g.220339.CDS.521.
- H2O + 2-Phosphoglycolate <-> H+ + Phosphate + Glycolate in the cytosol. 2-Phosphoglycolate phosphohydrolase (EC 3.1.3.18), encoded by kb|g.220339.CDS.99 and kb|g.220339.CDS.300 and kb|g.220339.CDS.1631.
- (R)-3-Hydroxybutanoyl-CoA <-> Crotonyl-CoA + H2O in the cytosol. (3R)-3-Hydroxybutanoyl-CoA hydro-lyase (EC 4.2.1.55), encoded by kb|g.220339.CDS.3748.

Genes: kb|g.220339.CDS.3749, kb|g.220339.CDS.1238, kb|g.220339.CDS.159, kb|g.220339.CDS.1677, kb|g.220339.CDS.1237, kb|g.220339.CDS.3653, kb|g.220339.CDS.147, kb|g.220339.CDS.2006, kb|g.220339.CDS.3017, kb|g.220339.CDS.492, kb|g.220339.CDS.1753, kb|g.220339.CDS.827, kb|g.220339.CDS.3059, kb|g.220339.CDS.3228, kb|g.220339.CDS.2853, kb|g.220339.CDS.3817, kb|g.220339.CDS.3667, kb|g.220339.CDS.3818, kb|g.220339.CDS.2130, kb|g.220339.CDS.521, kb|g.220339.CDS.99, kb|g.220339.CDS.300, kb|g.220339.CDS.1631, kb|g.220339.CDS.3748, kb|g.220339.CDS.2268, kb|g.220339.CDS.3012, kb|g.220339.CDS.1755

Subsystem: Glyoxylate and dicarboxylate metabolism